Glycolysis/gluconeogenesis in Blautia gnavus ERR171257
Subsystem of AGORA2 Blautia gnavus ERR171257, a genome-scale metabolic model of Blautia gnavus ERR171257, version 2.01. It holds 30 reactions and 37 genes.

1. 6-phospho-beta-glucosidase (6PHBG), EC 3.2.1.86
   H2O + Salicin 6-phosphate => 2-(Hydroxymethyl)phenol + D-Glucose 6-phosphate  (cytosol)
   Genes: ERR171257.contigs.RAST.CDS.244 or ERR171257.contigs.RAST.CDS.354 or ERR171257.contigs.RAST.CDS.2828 or ERR171257.contigs.RAST.CDS.1378 or ERR171257.contigs.RAST.CDS.1469 or ERR171257.contigs.RAST.CDS.161 or ERR171257.contigs.RAST.CDS.2206 or ERR171257.contigs.RAST.CDS.1228
   MetaNetX MNXR68225

2. alpha-D-Glucose 6-phosphate ketol-isomerase (G6PI), EC 5.3.1.9
   D-Glucose 6-phosphate <=> beta-D-glucose 6-phosphate  (cytosol)
   Genes: ERR171257.contigs.RAST.CDS.2051
   MetaNetX MNXR69084

3. beta-D-Glucose 6-phosphate ketol-isomerase (G6PI3), EC 5.3.1.9
   beta-D-glucose 6-phosphate <=> D-Fructose 6-phosphate  (cytosol)
   Genes: ERR171257.contigs.RAST.CDS.2051
   MetaNetX MNXR82946

4. Phosphofructokinase (PFK), EC 2.7.1.11
   ATP + D-Fructose 6-phosphate => ADP + D-Fructose 1,6-bisphosphate + H+  (cytosol)
   Genes: ERR171257.contigs.RAST.CDS.845 or ERR171257.contigs.RAST.CDS.374 or ERR171257.contigs.RAST.CDS.992
   MetaNetX MNXR102507

5. Fructose-Bisphosphate Aldolase (FBA), EC 4.1.2.13
   D-Fructose 1,6-bisphosphate <=> Dihydroxyacetone phosphate + Glyceraldehyde 3-phosphate  (cytosol)
   Genes: ERR171257.contigs.RAST.CDS.1916
   Rhea 14732; KEGG R01068; MetaNetX MNXR99459

6. Triose-Phosphate Isomerase (TPI), EC 5.3.1.1
   Dihydroxyacetone phosphate <=> Glyceraldehyde 3-phosphate  (cytosol)
   Genes: ERR171257.contigs.RAST.CDS.2842
   KEGG R01015; MetaNetX MNXR104918

7. Glyceraldehyde-3-Phosphate Dehydrogenase (GAPD), EC 1.2.1.12, 1.2.1.59
   Glyceraldehyde 3-phosphate + NAD+ + phosphate <=> 3-Phospho-D-glyceroyl phosphate + H+ + NADH  (cytosol)
   Genes: ERR171257.contigs.RAST.CDS.2840
   Rhea 10303; KEGG R01061; MetaNetX MNXR100040

8. Acylphosphatase (ACYP), EC 3.6.1.7
   3-Phospho-D-glyceroyl phosphate + H2O => 3-Phospho-D-glycerate + H+ + phosphate  (cytosol)
   Genes: ERR171257.contigs.RAST.CDS.2975
   KEGG R01515; MetaNetX MNXR95410

9. Phosphoglycerate Kinase (PGK), EC 2.7.2.3
   3-Phospho-D-glycerate + ATP <=> 3-Phospho-D-glyceroyl phosphate + ADP  (cytosol)
   Genes: ERR171257.contigs.RAST.CDS.2841
   Rhea 14804; KEGG R01512; MetaNetX MNXR102538

10. Phosphoglycerate Mutase (PGM), EC 5.4.2.1, 5.4.2.11, 5.4.2.12
   D-Glycerate 2-phosphate <=> 3-Phospho-D-glycerate  (cytosol)
   Genes: ERR171257.contigs.RAST.CDS.2848
   Rhea 15904; KEGG R01518; MetaNetX MNXR102547

11. Fructose-Bisphosphatase (FBP), EC 3.1.3.11
   D-Fructose 1,6-bisphosphate + H2O => D-Fructose 6-phosphate + phosphate  (cytosol)
   Genes: ERR171257.contigs.RAST.CDS.1082
   MetaNetX MNXR99465

12. Glucose-6-Phosphate Isomerase (PGI), EC 5.3.1.9
   D-Glucose 6-phosphate <=> D-Fructose 6-phosphate  (cytosol)
   Genes: ERR171257.contigs.RAST.CDS.2051
   MetaNetX MNXR102535

13. Phosphoglucomutase (PGMT), EC 5.4.2.2, 5.4.2.5, 5.4.2.8
   D-Glucose 1-phosphate <=> D-Glucose 6-phosphate  (cytosol)
   KEGG R08639; MetaNetX MNXR102548

14. Salicin 6 phosphate glucohydrolase (6PHBG2), EC 3.2.1.86
   H2O + Salicin 6-phosphate => 2-(Hydroxymethyl)phenol + beta-D-glucose 6-phosphate  (cytosol)
   Genes: ERR171257.contigs.RAST.CDS.354 or ERR171257.contigs.RAST.CDS.244 or ERR171257.contigs.RAST.CDS.2828 or ERR171257.contigs.RAST.CDS.2206 or ERR171257.contigs.RAST.CDS.161 or ERR171257.contigs.RAST.CDS.1469 or ERR171257.contigs.RAST.CDS.1378 or ERR171257.contigs.RAST.CDS.1228
   MetaNetX MNXR54928

15. Arbutin 6-phosphate glucohydrolase (AB6PGH), EC 3.2.1.86
   Arbutin 6-phosphate + H2O => D-Glucose 6-phosphate + Hydroquinone  (cytosol)
   Genes: ERR171257.contigs.RAST.CDS.2828 or ERR171257.contigs.RAST.CDS.244 or ERR171257.contigs.RAST.CDS.354 or ERR171257.contigs.RAST.CDS.1228 or ERR171257.contigs.RAST.CDS.1469 or ERR171257.contigs.RAST.CDS.161 or ERR171257.contigs.RAST.CDS.1378 or ERR171257.contigs.RAST.CDS.2206
   MetaNetX MNXR80352

16. Arbutin 6-phosphate glucohydrolase (AB6PGH2), EC 3.2.1.86
   Arbutin 6-phosphate + H2O => beta-D-glucose 6-phosphate + Hydroquinone  (cytosol)
   Genes: ERR171257.contigs.RAST.CDS.1228 or ERR171257.contigs.RAST.CDS.1378 or ERR171257.contigs.RAST.CDS.1469 or ERR171257.contigs.RAST.CDS.161 or ERR171257.contigs.RAST.CDS.2206 or ERR171257.contigs.RAST.CDS.2828 or ERR171257.contigs.RAST.CDS.244 or ERR171257.contigs.RAST.CDS.354
   MetaNetX MNXR79708

17. alcohol dehydrogenase (ethanol) (ALCD2x), EC 1.1.1.1, 1.1.1.71
   Ethanol + NAD+ <=> Acetaldehyde + H+ + NADH  (cytosol)
   Genes: ERR171257.contigs.RAST.CDS.273 or ERR171257.contigs.RAST.CDS.366 or ERR171257.contigs.RAST.CDS.1429
   Rhea 25293; KEGG R00754; MetaNetX MNXR95725

18. Aldehyde Dehydrogenase (Acetaldehyde, NAD) (ALDD2x), EC 1.2.1.3, 1.2.1.5
   Acetaldehyde + H2O + NAD+ => Acetate + 2 H+ + NADH  (cytosol)
   Genes: ERR171257.contigs.RAST.CDS.272 or ERR171257.contigs.RAST.CDS.282
   Rhea 25297; KEGG R00710; MetaNetX MNXR95749

19. 6-phospho-beta-glucosidase (BGLA1), EC 3.2.1.86
   6-Phospho-beta-D-glucosyl-(1,4)-D-glucose + H2O => D-Glucose 6-phosphate + D-glucose  (cytosol)
   Genes: ERR171257.contigs.RAST.CDS.354 or ERR171257.contigs.RAST.CDS.244 or ERR171257.contigs.RAST.CDS.2828 or ERR171257.contigs.RAST.CDS.2206 or ERR171257.contigs.RAST.CDS.1378 or ERR171257.contigs.RAST.CDS.161 or ERR171257.contigs.RAST.CDS.1469 or ERR171257.contigs.RAST.CDS.1228
   MetaNetX MNXR93692

20. aldose 1-epimerase (glucose), reversible (GALM1r), EC 5.1.3.3
   beta D-glucose <=> D-glucose  (cytosol)
   Genes: ERR171257.contigs.RAST.CDS.802
   MetaNetX MNXR93728

21. Hexokinase (D-Glucose:ATP) (HEX1), EC 2.7.1.1, 2.7.1.2
   ATP + D-glucose => ADP + D-Glucose 6-phosphate + H+  (cytosol)
   Genes: ERR171257.contigs.RAST.CDS.2178
   Rhea 17828; KEGG R00299; MetaNetX MNXR100612

22. Enolase (ENO), EC 4.2.1.11
   D-Glycerate 2-phosphate <=> H2O + Phosphoenolpyruvate  (cytosol)
   Genes: ERR171257.contigs.RAST.CDS.238 or ERR171257.contigs.RAST.CDS.748
   Rhea 10167; KEGG R00658; MetaNetX MNXR97932

23. Pyruvate Kinase (PYK), EC 2.7.1.40
   ADP + H+ + Phosphoenolpyruvate => ATP + Pyruvate  (cytosol)
   Genes: ERR171257.contigs.RAST.CDS.2633
   Rhea 18160; KEGG R00200; MetaNetX MNXR103371

24. L-Lactate Dehydrogenase (LDH_L), EC 1.1.1.27
   L-lactate + NAD+ <=> H+ + NADH + Pyruvate  (cytosol)
   Genes: ERR171257.contigs.RAST.CDS.1613 or ERR171257.contigs.RAST.CDS.973 or ERR171257.contigs.RAST.CDS.2553
   Rhea 23447; KEGG R00703; MetaNetX MNXR101040

25. Pyruvate,phosphate dikinase. (PPDK), EC 2.7.9.1
   ATP + phosphate + Pyruvate => AMP + H+ + Phosphoenolpyruvate + Diphosphate  (cytosol)
   Genes: ERR171257.contigs.RAST.CDS.2257
   MetaNetX MNXR4389

26. fructose-1-phosphate kinase (FRUK), EC 2.7.1.56
   ATP + D-Fructose 1-phosphate => ADP + D-Fructose 1,6-bisphosphate + H+  (cytosol)
   Genes: (ERR171257.contigs.RAST.CDS.1770 or ERR171257.contigs.RAST.CDS.679) and unknown gene
   MetaNetX MNXR2301

27. glucose-1-phosphate adenylyltransferase (GLGC), EC 2.7.7.27
   ATP + D-Glucose 1-phosphate + H+ => ADP alpha-D-glucoside(2-) + Diphosphate  (cytosol)
   Genes: unknown gene and (ERR171257.contigs.RAST.CDS.1953 or ERR171257.contigs.RAST.CDS.1954)
   MetaNetX MNXR33815

28. ATPD-glucose 6-phosphotransferase (HEXb), EC 2.7.1.1
   ATP + beta D-glucose => ADP + beta-D-glucose 6-phosphate + H+  (cytosol)
   Genes: ERR171257.contigs.RAST.CDS.2178
   MetaNetX MNXR5673

29. Phosphofructokinase (PFK_2), EC 2.7.1.11
   ATP + D-Tagatose 6-phosphate => ADP + H+ + D-Tagatose 1,6-biphosphate  (cytosol)
   Genes: (unknown gene and (ERR171257.contigs.RAST.CDS.679 or ERR171257.contigs.RAST.CDS.1770)) or (ERR171257.contigs.RAST.CDS.992 or ERR171257.contigs.RAST.CDS.845 or ERR171257.contigs.RAST.CDS.374)
   MetaNetX MNXR4173

30. D-Glyceraldehyde:NAD+ Oxidoreductase Ec:1.2.1.3 (r0392)
   D-Glyceraldehyde + H2O + NAD+ <=> D-glycerate + 2 H+ + NADH  (cytosol)
   Genes: ERR171257.contigs.RAST.CDS.282 or ERR171257.contigs.RAST.CDS.272
   MetaNetX MNXR2740

Genes: ERR171257.contigs.RAST.CDS.244, ERR171257.contigs.RAST.CDS.354, ERR171257.contigs.RAST.CDS.2828, ERR171257.contigs.RAST.CDS.1378, ERR171257.contigs.RAST.CDS.1469, ERR171257.contigs.RAST.CDS.161, ERR171257.contigs.RAST.CDS.2206, ERR171257.contigs.RAST.CDS.1228, ERR171257.contigs.RAST.CDS.2975, ERR171257.contigs.RAST.CDS.273, ERR171257.contigs.RAST.CDS.366, ERR171257.contigs.RAST.CDS.1429, ERR171257.contigs.RAST.CDS.272, ERR171257.contigs.RAST.CDS.282, ERR171257.contigs.RAST.CDS.238, ERR171257.contigs.RAST.CDS.748, ERR171257.contigs.RAST.CDS.1916, ERR171257.contigs.RAST.CDS.1082, ERR171257.contigs.RAST.CDS.1770, ERR171257.contigs.RAST.CDS.679, ERR171257.contigs.RAST.CDS.2051, ERR171257.contigs.RAST.CDS.802, ERR171257.contigs.RAST.CDS.2840, ERR171257.contigs.RAST.CDS.1953, ERR171257.contigs.RAST.CDS.1954, ERR171257.contigs.RAST.CDS.2178, ERR171257.contigs.RAST.CDS.1613, ERR171257.contigs.RAST.CDS.973, ERR171257.contigs.RAST.CDS.2553, ERR171257.contigs.RAST.CDS.845, ERR171257.contigs.RAST.CDS.374, ERR171257.contigs.RAST.CDS.992, ERR171257.contigs.RAST.CDS.2841, ERR171257.contigs.RAST.CDS.2848, ERR171257.contigs.RAST.CDS.2257, ERR171257.contigs.RAST.CDS.2633, ERR171257.contigs.RAST.CDS.2842